823.3332 (emmamglass/ProbioticsAndWomensHealth): Phenylalanine, tyrosine and tryptophan biosynthesis
Organism: Parabacteroides distasonis
20 reactions and 23 genes.
The model file names no subsystems; reactions are grouped by the subsystem or pathway that their identifiers have in BiGG, VMH, KEGG or MetaCyc, so a group may be only a fragment of its pathway.
Gene identifiers with a prefix, such as pdi:BDI_1377, appear to be sequence matches in KEGG and can belong to other species.

1. L-Arogenate hydro-lyase (decarboxylating), EC 4.2.1.51, 4.2.1.91
   Pretyrosine + H+ -> L-Phenylalanine + H2O + CO2  (cytosol)
   Genes: pdi:BDI_1377

2. ATP:shikimate 3-phosphotransferase, EC 2.7.1.71
   Shikimate + ATP <-> 3-phosphoshikimate + ADP + H+  (cytosol)
   Genes: pdi:BDI_2809

3. 3-Phosphoshikimate 1-Carboxyvinyltransferase, EC 2.5.1.19
   Phosphoenolpyruvate + 3-phosphoshikimate -> Phosphate + 5-O--1-Carboxyvinyl-3-phosphoshikimate  (cytosol)
   Genes: elt:FGE20_03965 or pdi:BDI_3146

4. Chorismate Synthase, EC 4.2.3.5
   5-O--1-Carboxyvinyl-3-phosphoshikimate -> Chorismate + Phosphate  (cytosol)
   Genes: pdi:BDI_2082

5. ANS, EC 4.1.3.27
   L-Glutamine + Chorismate -> Pyruvate + L-Glutamate + H+ + Anthranilate  (cytosol)
   Genes: pdi:BDI_0591 or sen:SACE_5354 or pdi:BDI_0590

6. ANPRT, EC 2.4.2.18
   Anthranilate + PRPP -> N-5-phosphoribosyl-anthranilate + PPi + H+  (cytosol)
   Genes: parc:CI960_06885 or daa:AKL17_1428

7. Pra Isomerase, EC 5.3.1.24
   N-5-phosphoribosyl-anthranilate <-> 1-(2-carboxyphenylamino)-1-deoxyribulose 5-phosphate  (cytosol)
   Genes: pdi:BDI_0587

8. 1-(2-Carboxyphenylamino)-1-deoxy-D-ribulose-5-phosphate, EC 4.1.1.48
   H+ + 1-(2-carboxyphenylamino)-1-deoxyribulose 5-phosphate -> H2O + CO2 + Indoleglycerol phosphate  (cytosol)
   Genes: pdi:BDI_0588

9. (1S,2R)-1-C-(Indol-3-Yl)Glycerol 3-Phosphate D-Glyceraldehyde-3-Phosphate-Lyase, EC 4.1.2.8, 4.2.1.20
   Indoleglycerol phosphate <-> indol + Glyceraldehyde3-phosphate  (cytosol)
   Genes: parc:CI960_06900 or pdi:BDI_3266 or parc:CI960_06870

10. L-Serine hydro-lyase (adding indoleglycerol-phosphate), EC 4.2.1.122, 4.2.1.20
   L-Serine + indol -> L-Tryptophan + H2O  (cytosol)
   Genes: parc:CI960_06900 or pdi:BDI_3266 or parc:CI960_06870

11. Chorismate Pyruvate-Lyase (Amino-Accepting; Anthranilate-Forming), EC 4.1.3.27
   NH3 + Chorismate -> H2O + Pyruvate + H+ + Anthranilate  (cytosol)
   Genes: pdi:BDI_0591 or sen:SACE_5354 or pdi:BDI_0590

12. Chorismate Mutase, EC 5.4.99.5
   Chorismate -> Prephenate  (cytosol)
   Genes: pdi:BDI_1379

13. Prephenate Dehydratase, EC 4.2.1.51, 4.2.1.91
   Prephenate + H+ -> Phenylpyruvate + H2O + CO2  (cytosol)
   Genes: pdi:BDI_1377

14. Prephenate Dehydrogenase, EC 1.3.1.12
   NAD + Prephenate -> p-hydroxyphenylpyruvate + NADH + CO2  (cytosol)
   Genes: pdi:BDI_1380 or pkd:F8A10_18810

15. L-arogenate:2-oxoglutarate aminotransferase, EC 2.6.1.57, 2.6.1.78
   Oxaloacetate + Pretyrosine <-> L-Aspartate + Prephenate  (cytosol)
   Genes: mdv:C5Q96_00430

16. 2-amino-3,7-dideoxy-D-threo-hept-6-ulosonate synthase, EC 2.2.1.-, 2.2.1.10, 4.1.2.-
   L-Aspartate4-semialdehyde + 6-deoxy-5-ketofructose 1-phosphate <-> Hydroxypyruvaldehyde phosphate + 2-Amino-3,7-dideoxy-D-threo-hept-6-ulosonic acid  (cytosol)
   Genes: dov:DSCO28_33870

17. Arogenate dehydrogenase, EC 1.3.1.43, 1.3.1.79
   NAD + Pretyrosine -> L-Tyrosine + NADH + CO2  (cytosol)
   Genes: pkd:F8A10_18810

18. 3-Dehydroquinate-Synthase-Rxn.D, EC 4.2.3.4
   DAHP -> Phosphate + 5-Dehydroquinate  (cytosol)
   Genes: pdi:BDI_2542

19. 3-DEHYDROQUINATE-DEHYDRATASE-RXN, EC 4.2.1.10
   5-Dehydroquinate <-> 3-Dehydroshikimate + H2O  (cytosol)
   Genes: pdi:BDI_3301

20. Shikimate 5-Dehydrogenase, EC 1.1.1.25, 1.1.1.282
   NADP + Shikimate <-> NADPH + H+ + 3-Dehydroshikimate  (cytosol)
   Genes: pdi:BDI_1989

Genes: parc:CI960_06885, daa:AKL17_1428, pdi:BDI_1377, pdi:BDI_2082, pdi:BDI_1380, pkd:F8A10_18810, pdi:BDI_2809, pdi:BDI_0591, sen:SACE_5354, pdi:BDI_0590, dov:DSCO28_33870, parc:CI960_06900, pdi:BDI_3266, parc:CI960_06870, pdi:BDI_3301, elt:FGE20_03965, pdi:BDI_3146, pdi:BDI_2542, mdv:C5Q96_00430, pdi:BDI_1379, pdi:BDI_1989, pdi:BDI_0587, pdi:BDI_0588